iCBI665 (TrinhLab/ctherm-gem): Arginine and proline metabolism
Organism: an organism or community that the file does not name
22 reactions and 25 genes.
The model file names no subsystems; reactions are grouped by the subsystem or pathway that their identifiers have in BiGG, VMH, KEGG or MetaCyc, so a group may be only a fragment of its pathway.

1. Carbamoyl phosphate synthase arginine specific large chain (CBPS), EC 6.3.5.5
   2 ATP + CO2 + L Glutamine + 2 H2O → 2 ADP + Carbamoylphosphate + L Glutamate + 3 H plus + Phosphate  (cytosol_0)
   Genes: CLO1313_RS13000_CDS_1 [CLO1313_RS13000] or CLO1313_RS12995_CDS_1 [CLO1313_RS12995] or CLO1313_RS06440_CDS_1 [CLO1313_RS06440] or CLO1313_RS06435_CDS_1 [CLO1313_RS06435]

2. Carbamoyl phosphate L ornithine carbamoyltransferase (OCBT), EC 2.1.3.3
   Carbamoylphosphate + Ornithine ⇌ Citrulline + H plus + Phosphate  (cytosol_0)
   Genes: CLO1313_RS13005_CDS_1 [CLO1313_RS13005]

3. L Citrulline L aspartate ligase AMP forming (ARGSS), EC 6.3.4.5
   L Aspartate + ATP + Citrulline ⇌ AMP + L Argininosuccinate + 2 H plus + PPi  (cytosol_0)
   Genes: CLO1313_RS10405_CDS_1 [CLO1313_RS10405]

4. 2 Nomega L argininosuccinate arginine lyase fumarate forming (ARGSL), EC 4.3.2.1
   L Argininosuccinate ⇌ L Arginine + Fumarate  (cytosol_0)
   Genes: CLO1313_RS10410_CDS_1 [CLO1313_RS10410]

5. L Proline NAD plus 5 oxidoreductase (PRO1x), EC 1.5.1.2, 1.5.99.8
   1 Pyrroline 5 carboxylate + 2 H plus + NADH → NAD + L Proline  (cytosol_0)
   Genes: CLO1313_RS07825_CDS_1 [CLO1313_RS07825]

6. L Proline NADP plus 5 oxidoreductase (P5CR), EC 1.5.1.2
   1 Pyrroline 5 carboxylate + 2 H plus + NADPH → NADP + L Proline  (cytosol_0)
   Genes: CLO1313_RS07825_CDS_1 [CLO1313_RS07825]

7. L glutamate 5 semialdehyde NADP plus 5 oxidoreductase phosphorylating (G5SD), EC 1.2.1.41
   L Glutamyl 5 phosphate + H plus + NADPH → L Glutamate5 semialdehyde + NADP + Phosphate  (cytosol_0)
   Genes: CLO1313_RS09950_CDS_1 [CLO1313_RS09950]

8. R03314 (G5SADs)
   L Glutamate5 semialdehyde ⇌ 1 Pyrroline 5 carboxylate + H2O + H plus  (cytosol_0)
   Genes: Unknown [U]

9. N acetyl L glutamate 5 semialdehyde NADP plus 5 oxidoreductase phosphrylating (AGPR), EC 1.2.1.38
   2 Acetamido 5 oxopentanoate + NADP + Phosphate ⇌ n acetylglutamyl phosphate + H plus + NADPH  (cytosol_0)
   Genes: CLO1313_RS12975_CDS_1 [CLO1313_RS12975]

10. N4 Acetylaminobutanal NAD plus oxidoreductase (NABTNO), EC 1.2.1.3
   H2O + N4 Acetylaminobutanal + NAD ⇌ 4 Acetamidobutanoate + 2 H plus + NADH  (cytosol_0)
   Genes: CLO1313_RS14795_CDS_1 [CLO1313_RS14795]

11. S adenosyl L methionine carboxy lyase 5 deoxy 5 adenosyl3 aminopropylmethylsulfonium forming (ADMDC), EC 4.1.1.50
   S Adenosyl L methionine + H plus → S Adenosylmethioninamine + CO2  (cytosol_0)
   Genes: CLO1313_RS07620_CDS_1 [CLO1313_RS07620]

12. S adenosylmethioninamine putrescine 3 aminopropyltransferase (SPMS), EC 2.5.1.16
   S Adenosylmethioninamine + Putrescine → 5 Methylthioadenosine + H plus + Spermidine  (cytosol_0)
   Genes: CLO1313_RS07720_CDS_1 [CLO1313_RS07720]

13. S methyl 5 thioadenosine phosphate S methyl 5 thio alpha D ribosyl transferase (MTAP), EC 2.4.2.28
   5 Methylthioadenosine + Phosphate ⇌ methylthioribose 1 phosphate + Adenine  (cytosol_0)
   Genes: CLO1313_RS08105_CDS_1 [CLO1313_RS08105]

14. 5 Methylthio 5 deoxy D ribose 1 phosphate ketol isomerase (MTRI), EC 5.3.1.23
   methylthioribose 1 phosphate ⇌ methylthioribulose 1 phosphate  (cytosol_0)
   Genes: CLO1313_RS08110_CDS_1 [CLO1313_RS08110]

15. L ornithine carboxy lyase putrescine forming (ORNDC), EC 4.1.1.17
   Ornithine + H plus → CO2 + Putrescine  (cytosol_0)
   Genes: Unknown [U]

16. CustomReaction (APCS), EC 2.5.1, 2.5.1.16
   Cadaverine + S Adenosylmethioninamine → 5 Methylthioadenosine + H plus + N-3-aminopropyl-1,5-diaminopentane  (cytosol_0)
   Genes: CLO1313_RS07720_CDS_1 [CLO1313_RS07720]

17. ATP L glutamate 5 phosphotransferase (GLU5K), EC 2.7.2.11
   ATP + L Glutamate → ADP + L Glutamyl 5 phosphate  (cytosol_0)
   Genes: CLO1313_RS12350_CDS_1 [CLO1313_RS12350]

18. acetyl CoA L glutamate N acetyltransferase (ACGS), EC 2.3.1.1
   Acetyl CoA + L Glutamate → N Acetyl L glutamate + CoA + H plus  (cytosol_0)
   Genes: CLO1313_RS10900_CDS_1 [CLO1313_RS10900]

19. ATP N acetyl L glutamate 5 phosphotransferase (ACGK), EC 2.7.2.8
   N Acetyl L glutamate + ATP → n acetylglutamyl phosphate + ADP  (cytosol_0)
   Genes: CLO1313_RS12980_CDS_1 [CLO1313_RS12980]

20. N2 Acetyl L ornithine 2 oxoglutarate aminotransferase (ACOTA), EC 2.6.1.11
   N Acetylornithine + 2 Oxoglutarate ⇌ 2 Acetamido 5 oxopentanoate + L Glutamate  (cytosol_0)
   Genes: CLO1313_RS12990_CDS_1 [CLO1313_RS12990]

21. 4 Hydroxy L glutamate 2 oxoglutarate aminotransferase (EHGLAT), EC 2.6.1.23
   2 Oxoglutarate + 4-Hydroxy-L-glutamate ⇌ 4-Hydroxy-2-oxoglutarate + L Glutamate  (cytosol_0)
   Genes: CLO1313_RS07420_CDS_1 [CLO1313_RS07420] or CLO1313_RS09395_CDS_1 [CLO1313_RS09395] or CLO1313_RS01930_CDS_1 [CLO1313_RS01930] or CLO1313_RS08370_CDS_1 [CLO1313_RS08370]

22. Agmatine amidinohydrolase (AGMT), EC 3.5.3.11
   Agmatine + H2O → Putrescine + Urea  (cytosol_0)
   Genes: CLO1313_RS07715_CDS_1 [CLO1313_RS07715]

Genes: CLO1313_RS12350_CDS_1, CLO1313_RS10900_CDS_1, CLO1313_RS13000_CDS_1, CLO1313_RS12995_CDS_1, CLO1313_RS06440_CDS_1, CLO1313_RS06435_CDS_1, CLO1313_RS10410_CDS_1, CLO1313_RS07715_CDS_1, CLO1313_RS07825_CDS_1, CLO1313_RS13005_CDS_1, CLO1313_RS08105_CDS_1, CLO1313_RS07720_CDS_1, CLO1313_RS10405_CDS_1, CLO1313_RS12990_CDS_1, CLO1313_RS12980_CDS_1, CLO1313_RS09950_CDS_1, CLO1313_RS12975_CDS_1, CLO1313_RS08110_CDS_1, CLO1313_RS14795_CDS_1, CLO1313_RS07420_CDS_1, CLO1313_RS09395_CDS_1, CLO1313_RS01930_CDS_1, CLO1313_RS08370_CDS_1, CLO1313_RS07620_CDS_1, Unknown